One subsystem of Gut microbiome atlas model msp_0483, a genome-scale metabolic model of Veillonella sp. CAG:933 (metagenomic species pangenome msp_0483): 13 reactions.
The model file names no subsystems; reactions are grouped by the subsystem or pathway that their identifiers have in BiGG, VMH, KEGG or MetaCyc, so a group may be only a fragment of its pathway.

reaction | equation | compartment | EC | gene rule | PMID
1-(5-Phospho-D-ribosyl)-ATP:pyrophosphate phosphoribosyl-transferase | ATP + PRPP => PPi + Phosphoribosyl-ATP | cytosol | 2.4.2.17 | - | -
Phosphoribosyl-ATP pyrophosphohydrolase | H2O + Phosphoribosyl-ATP => PPi + Phosphoribosyl-AMP | cytosol | 3.6.1.31 | - | -
1-(5-phospho-D-ribosyl)-AMP 1,6-hydrolase | H2O + Phosphoribosyl-AMP <=> phosphoribosylformiminoaicar-phosphate | cytosol | 3.5.4.19 | - | -
N-(5'-Phospho-D-ribosylformimino)-5-amino-1- | phosphoribosylformiminoaicar-phosphate <=> phosphoribulosylformimino-AICAR-phosphate | cytosol | 5.3.1.16 | - | -
Imidazole-glycerol-3-phosphate synthase | L-Glutamine + phosphoribulosylformimino-AICAR-phosphate => L-Glutamate + H+ + D-erythro-imidazol-glycerol-phosphate + AICAR | cytosol | 2.4.2.-, 4.1.3.-, 4.3.2.10 | - | -
5-Formiminotetrahydrofolate:L-glutamate N-formiminotransferase | L-Glutamate + 5-Formiminotetrahydrofolate <=> Tetrahydrofolate + N-Formimino-L-glutamate | cytosol | 2.1.2.5 | - | -
5-Amino-2-oxopentanoate:2-oxoglutarate aminotransferase | 2-Oxoglutarate + L-histidinol-phosphate <=> L-Glutamate + imidazole acetol-phosphate | cytosol | 2.6.1.9 | - | -
D-erythro-1-(Imidazol-4-yl)glycerol 3-phosphate hydro-lyase | D-erythro-imidazol-glycerol-phosphate => H2O + imidazole acetol-phosphate | cytosol | 4.2.1.19 | - | -
L-Histidine ammonia-lyase | L-Histidine <=> NH3 + Urocanate | cytosol | 4.3.1.3 | - | -
4-imidazolone-5-propanoate amidohydrolase | H2O + 4-Imidazolone-5-propanoate => N-Formimino-L-glutamate | cytosol | 3.5.2.7 | - | -
4,5-Dihydro-4-oxo-5-imidazolepropanoate hydro-lyase | 4-Imidazolone-5-propanoate => H2O + Urocanate | cytosol | 4.2.1.49 | - | -
L-Histidinol-phosphate phosphohydrolase | H2O + L-histidinol-phosphate => Phosphate + H+ + L-Histidinol | cytosol | 3.1.3.15 | - | -
Imidazole acetaldehyde:NAD+ oxidoreductase | H2O + NAD + Imidazole acetaldehyde => NADH + 2 H+ + 4-Imidazoleacetate | cytosol | 1.2.1.3 | - | -

Subsystem: Histidine metabolism